A KEGG organism pathway
Organism: Enterobacter ludwigii EN-119 (Prokaryotes > Bacteria > Enterobacteria > Enterobacter)
Derived from the reference map by orthology, which does not show that the pathway is active here.

Genes
BH714_13105: ribonuclease III [K03685; EC 3.1.26.3]
BH714_16490: oligoribonuclease [K13288; EC 3.1.-.-]

The pathway described above: Ribosome biogenesis in eukaryotes - Enterobacter ludwigii EN-119
KEGG pathway elg03008
Class: Genetic Information Processing > Translation
